One subsystem of AGORA2 Leptotrichia wadei DSM 19758, a genome-scale metabolic model of Leptotrichia wadei DSM 19758, version 2.01: 14 reactions and 13 genes.
Reactions are grouped by the subsystem they have in other AGORA2 strains.

reaction | equation | compartment | EC | gene rule | PMID
Methyltransferase | 5 Methyltetrahydropteroyltri L glutamate + S-Adenosyl-L-homocysteine + H+ ⇌ S-Adenosyl-L-methionine + Tetrahydropteroyltri L glutamate | cytoplasm | 2.1.1.- | B055_RS0107180 | -
S-adenosylhomocysteine nucleosidase reversible | S-Adenosyl-L-homocysteine + H2O ⇌ Adenine + S-Ribosyl-L-homocysteine | cytoplasm | 3.2.2.9 | B055_RS0109450 and B055_RS0109450 | -
S-ribosylhomocysteine cleavage enzyme | S-Ribosyl-L-homocysteine → 4,5-dihydroxy-2,3-pentanedione + L-homocysteine | cytoplasm | 4.4.1.21 | B055_RS0107640 | -
5-MethyltetrahydrofolateL-homocysteine S-methyltransferase | 5-Methyltetrahydrofolate + L-homocysteine ⇌ H+ + L-methionine + 5,6,7,8-Tetrahydrofolate | cytoplasm | 2.1.1.13 | B055_RS0101745 | -
Methionine Adenosyltransferase | ATP + H2O + L-methionine → S-Adenosyl-L-methionine + phosphate + Diphosphate | cytoplasm | 2.5.1.6 | B055_RS0104790 | -
L-methionine-S-oxide reductase, reversible | L-Methionine Sulfoxide + Reduced thioredoxin ⇌ H2O + L-methionine + Oxidized thioredoxin | cytoplasm | 1.8.4.13, 1.8.4.14 | B055_RS0110765 or B055_RS0109415 | -
cysteine synthase (Thiosulfate) | O-Acetyl-L-serine + Reduced thioredoxin + thiosulfate(2-) ⇌ Acetate + L-cysteine + H+ + Sulfite + Oxidized thioredoxin | cytoplasm | 2.5.1.47 | B055_RS0111035 | -
Cysteine Desulfhydrase | L-cysteine + H2O → Hydrogen sulfide + Ammonium + Pyruvate | cytoplasm | 4.4.1.1 | B055_RS0104940 or B055_RS0102145 or B055_RS0109420 | -
cysteine synthase | O-Acetyl-L-serine + Hydrogen sulfide → Acetate + L-cysteine + H+ | cytoplasm | 2.5.1.47 | B055_RS0111035 | -
5 methyltetrahydropteroyltriglutamate homocysteine S methyltransferase | 5 Methyltetrahydropteroyltri L glutamate + L-homocysteine → L-methionine + Tetrahydropteroyltri L glutamate | cytoplasm | 2.1.1.14 | B055_RS0107180 | -
Cystathionine G-Lyase | L-cystathionine + H2O → 2-Oxobutanoate + L-cysteine + Ammonium | cytoplasm | 4.4.1.1 | B055_RS0104940 | -
cystathionine b-lyase | L-cystathionine + H2O → L-homocysteine + Ammonium + Pyruvate | cytoplasm | 4.4.1.8 | B055_RS0102145 or B055_RS0109420 | -
homoserine O-succinyltransferase | L-homoserine + Succinyl-CoA → CoA + O-Succinyl-L-homoserine | cytoplasm | 2.3.1.46 | B055_RS0100250 | -
Serine acetyltransferase (EC 2.3.1.30) | Acetyl-CoA + L-serine → O-Acetyl-L-serine + CoA | cytoplasm | 2.3.1.30 | B055_RS0111040 | -

Genes: B055_RS0107180, B055_RS0109450, B055_RS0104940, B055_RS0102145, B055_RS0109420, B055_RS0111035, B055_RS0100250, B055_RS0104790, B055_RS0110765, B055_RS0109415, B055_RS0101745, B055_RS0107640, B055_RS0111040

Subsystem: Methionine and cysteine metabolism